One subsystem of SRR9206461.asm1 (Gibbons-Lab/2021_microbiome_course_data), a genome-scale metabolic model of an organism or community that the file does not name: 3 reactions and 2 genes.
The model file names no subsystems; reactions are grouped by the subsystem or pathway that their identifiers have in BiGG, VMH, KEGG or MetaCyc, so a group may be only a fragment of its pathway.

1. Branched-chain-amino-acid transaminase
   (S)-3-Methyl-2-oxopentanoate + L-Glutamate ⇌ 2-Oxoglutarate + L-Isoleucine  (cytosol)
   Genes: k141_38_87

2. OIVD2E
   (S)-3-Methyl-2-oxopentanoate + CoA + 4 H+ + NAD+ → CO2 + 2-methylbutanoyl-CoA + NADH  (cytosol)

3. VOR2bE
   3-Methyl-2-oxobutanoate + CoA + Oxidized ferredoxin → CO2 + Reduced ferredoxin + H+ + Isobutyryl-CoA  (cytosol)
   Genes: k141_62_156

Genes: k141_38_87, k141_62_156

Subsystem: Stickland Reaction